AGORA2 Staphylococcus lugdunensis HKU09 01: Fatty acid oxidation
Organism: Staphylococcus lugdunensis HKU09 01
9 reactions and 7 genes.

- Acetyl-CoA + Butanoyl-CoA <-> 3-Oxohexanoyl-CoA + CoA in the cytosol. acetyl-CoA C-acyltransferase (butanoyl-CoA) (r) (EC 2.3.1.16), encoded by (g.3016.peg.195 or g.3016.peg.1540) or (g.3016.peg.195 or g.3016.peg.1540).
- Acetyl-CoA + Hexanoyl-CoA (n-C6:0CoA) <-> 3-Oxooctanoyl-CoA + CoA in the cytosol. acetyl-CoA C-acyltransferase (hexanoyl-CoA) (r) (EC 2.3.1.16), encoded by g.3016.peg.1540 or g.3016.peg.195.
- Acetyl-CoA + Octanoyl-CoA (n-C8:0CoA) <-> 3-Oxodecanoyl-CoA + CoA in the cytosol. acetyl-CoA C-acyltransferase (octanoyl-CoA) (r) (EC 2.3.1.16), encoded by g.3016.peg.1540 or g.3016.peg.195.
- Acetyl-CoA + Decanoyl-CoA (n-C10:0CoA) <-> 3-Oxododecanoyl-CoA + CoA in the cytosol. acetyl-CoA C-acyltransferase (decanoyl-CoA) (r) (EC 2.3.1.16), encoded by g.3016.peg.195 or g.3016.peg.1540.
- Acetyl-CoA + Dodecanoyl-CoA (n-C12:0CoA) <-> 3-Oxotetradecanoyl-CoA + CoA in the cytosol. acetyl-CoA C-acyltransferase (dodecanoyl-CoA) (r) (EC 2.3.1.16), encoded by g.3016.peg.1540 or g.3016.peg.195.
- Acetyl-CoA + Tetradecanoyl-CoA (n-C14:0CoA) <-> 3-oxopalmitoyl-CoA(4-) + CoA in the cytosol. acetyl-CoA C-acyltransferase (tetradecanoyl-CoA) (r) (EC 2.3.1.16), encoded by g.3016.peg.1540 or g.3016.peg.195.
- Acetyl-CoA + ATP + Bicarbonate -> ADP + H+ + Malonyl-CoA + phosphate in the cytosol. Acetyl Coenzyme A Carboxylase (EC 6.4.1.2), encoded by g.3016.peg.141 or g.3016.peg.532.
- acyl carrier protein + Malonyl-CoA <-> CoA + Malonyl-[acyl-carrier protein] in the cytosol. Malonyl Coenzyme A-Acp Transacylase (EC 2.3.1.85), encoded by g.3016.peg.826.
- acyl carrier protein + Acetyl-CoA <-> Acetyl-ACP + CoA in the cytosol. Acetyl Coenzyme A Acp Transacylase (EC 2.3.1.38), encoded by g.3016.peg.350 and g.3016.peg.446.

Genes: g.3016.peg.195, g.3016.peg.1540, g.3016.peg.141, g.3016.peg.532, g.3016.peg.350, g.3016.peg.446, g.3016.peg.826